One subsystem of Shewanella_amazonensis_SB2B_SEED_model (yw595/SEED), a genome-scale metabolic model of Shewanella amazonensis SB2B: 6 reactions and 5 genes.

1. (2S,3R)-3-Hydroxybutane-1,2,3-tricarboxylate hydro-lyase, EC 4.2.1.99
   Methylisocitrate <-> H2O + cis-2-Methylaconitate  (cytosol)
   Genes: peg.396

2. 2-Hydroxybutane-1,2,3-tricarboxylate hydro-lyase, EC 4.2.1.79
   2-Methylcitrate <-> H2O + cis-2-Methylaconitate  (cytosol)
   Genes: peg.3405

3. Propanoate:CoA ligase (AMP-forming), EC 6.2.1.1
   PPi + Propionyladenylate -> ATP + H+ + Propionate  (cytosol)
   Genes: peg.2152

4. (2S,3R)-3-Hydroxybutane-1,2,3-tricarboxylate pyruvate-lyase, EC 4.1.3.30
   Methylisocitrate <-> Pyruvate + Succinate  (cytosol)
   Genes: peg.3403

5. Propinol adenylate:CoA ligase (AMP-forming), EC 6.2.1.1
   CoA + Propionyladenylate -> AMP + Propionyl-CoA  (cytosol)
   Genes: peg.2152

6. 2-Methylcitrate oxaloacetate-lyase, EC 4.1.3.31
   H2O + Oxaloacetate + Propionyl-CoA -> CoA + H+ + 2-Methylcitrate  (cytosol)
   Genes: peg.3404

Subsystem: Methylcitrate cycle